Ubiquinone and other terpenoid-quinone biosynthesis in Plesiomonas shigelloides
Subsystem of KBase model GCF_900087055.1, a genome-scale metabolic model of Plesiomonas shigelloides. It holds 17 reactions and 17 genes.
The model file names no subsystems; reactions are grouped by the subsystem or pathway that their identifiers have in BiGG, VMH, KEGG or MetaCyc, so a group may be only a fragment of its pathway.

1. L-Tyrosine:2-oxoglutarate aminotransferase (rxn00527_c0), EC 2.6.1.1, 2.6.1.5, 2.6.1.57
   2-Oxoglutarate + L-Tyrosine ⇌ L-Glutamate + p-hydroxyphenylpyruvate  (cytosol)
   Genes: (NCTC7364_RS06170 and NCTC7364_RS09855) or (NCTC7364_RS10475 and NCTC7364_RS09740)
   KEGG R00734

2. chorismate pyruvate-lyase (4-hydroxybenzoate-forming) (rxn00966_c0), EC 4.1.3.40
   Chorismate → Pyruvate + 4-Hydroxybenzoate  (cytosol)
   Genes: NCTC7364_RS00880
   KEGG R01302

3. solanesyl-diphosphate:4-hydroxybenzoate nonaprenyltransferase (rxn05034_c0), EC 2.5.1.39
   4-Hydroxybenzoate + Solanesyl diphosphate ⇌ PPi + H+ + Nonaprenyl-4-hydroxybenzoate  (cytosol)
   Genes: NCTC7364_RS00885
   KEGG R07273

4. all-trans-octaprenyl-diphosphate:4-hydroxybenzoate 3-octaprenyltransferase (rxn03893_c0), EC 2.5.1.-, 2.5.1.39
   4-Hydroxybenzoate + Farnesylfarnesylgeraniol → PPi + H+ + 3-Octaprenyl-4-hydroxybenzoate  (cytosol)
   Genes: NCTC7364_RS00885
   KEGG R05615

5. 3-octaprenyl-4-hydroxybenzoate carboxy-lyase (rxn03393_c0), EC 4.1.1.-
   H+ + 3-Octaprenyl-4-hydroxybenzoate → CO2 + 2-Octaprenylphenol  (cytosol)
   Genes: NCTC7364_RS14635 or NCTC7364_RS04665
   KEGG R04986

6. rxn03394 (rxn03394_c0), EC 1.14.13.-
   NADPH + O2 + H+ + 2-Octaprenylphenol → H2O + NADP + 2-Octaprenyl-6-hydroxyphenol  (cytosol)
   Genes: NCTC7364_RS14875
   KEGG R04987

7. S-adenosyl-L-methionine:3-(all-trans-octaprenyl)benzene-1,2-diol 2-O-methyltransferase (rxn03395_c0), EC 2.1.1.222
   S-Adenosyl-L-methionine + 2-Octaprenyl-6-hydroxyphenol ⇌ S-Adenosyl-homocysteine + H+ + 2-Octaprenyl-6-methoxyphenol  (cytosol)
   Genes: NCTC7364_RS09770
   KEGG R04988

8. 3-demethylubiquinone-9 3-o-methyltransferase (rxn11946_c0), EC 2.1.1.64
   S-Adenosyl-L-methionine + 2-Octaprenyl-3-methyl-5-hydroxy-6-methoxy-1,4-benzoquinone ⇌ S-Adenosyl-homocysteine + H+ + Ubiquinone-8  (cytosol)
   Genes: NCTC7364_RS09770
   KEGG R05614

9. Chorismate hydroxymutase (rxn01258_c0), EC 5.4.4.2, 5.4.99.6
   Chorismate ⇌ Isochorismate  (cytosol)
   Genes: NCTC7364_RS09850 or NCTC7364_RS09850
   KEGG R01717

10. 2-succinyl-5-enolpyruvyl-6-hydroxy-3-cyclohexene-1-carboxylate synthase (rxn11702_c0), EC 2.2.1.9
   2-Oxoglutarate + H+ + Isochorismate → CO2 + 2-Succinyl-5-enolpyruvyl-6-hydroxy-3-cyclohexene-1-carboxylate  (cytosol)
   Genes: NCTC7364_RS09845
   KEGG R08165

11. 2-succinyl-6-hydroxy-2,4-cyclohexadiene-1-carboxylate synthase (rxn11703_c0), EC 4.2.99.20
   2-Succinyl-5-enolpyruvyl-6-hydroxy-3-cyclohexene-1-carboxylate → Pyruvate + SHCHC  (cytosol)
   Genes: NCTC7364_RS09840
   KEGG R08166

12. (1R,6R)-6-hydroxy-2-succinylcyclohexa-2,4-diene-1-carboxylate hydrolyase (2-succinylbenzoate-forming) (rxn02832_c0), EC 4.2.1.113
   SHCHC → H2O + Succinylbenzoate  (cytosol)
   Genes: NCTC7364_RS09830
   KEGG R04031

13. O-Succinylbenzoate:CoA ligase (AMP-forming) (rxn02831_c0), EC 6.2.1.26
   ATP + CoA + Succinylbenzoate → PPi + AMP + H+ + Succinylbenzoyl-CoA  (cytosol)
   Genes: NCTC7364_RS09825
   KEGG R04030

14. O-Succinylbenzoyl-CoA 1,4-dihydroxy-2-naphthoate-lyase (rxn02898_c0), EC 4.1.3.36
   Succinylbenzoyl-CoA → CoA + 1-4-Dihydroxy-2-naphthoate  (cytosol)
   Genes: NCTC7364_RS09835
   KEGG R04150

15. 4-(2-carboxyphenyl)-4-oxobutanoyl-CoA dehydratase (cyclizing) (rxn05024_c0), EC 4.1.3.36
   H+ + Succinylbenzoyl-CoA → H2O + 1,4-Dihydroxy-2-naphthoyl-CoA  (cytosol)
   Genes: NCTC7364_RS09835
   KEGG R07263

16. rxn03397_c0, EC 2.1.1.201
   S-Adenosyl-L-methionine + 2-Octaprenyl-6-methoxy-1,4-benzoquinone → S-Adenosyl-homocysteine + H+ + 2-Octaprenyl-3-methyl-6-methoxy-1,4-benzoquinone  (cytosol)
   KEGG R04990

17. 2-Octaprenyl-3-methyl-6-methoxy-1,4-benzoquinone ,NADPH2:oxygen oxidoreductase (rxn04139_c0), EC 1.14.13.-
   NADPH + O2 + H+ + 2-Octaprenyl-3-methyl-6-methoxy-1,4-benzoquinone → H2O + NADP + 2-Octaprenyl-3-methyl-5-hydroxy-6-methoxy-1,4-benzoquinone  (cytosol)
   Genes: NCTC7364_RS10930
   KEGG R06146

Genes: NCTC7364_RS09835, NCTC7364_RS09770, NCTC7364_RS00885, NCTC7364_RS09840, NCTC7364_RS06170, NCTC7364_RS09855, NCTC7364_RS10475, NCTC7364_RS09740, NCTC7364_RS00880, NCTC7364_RS10930, NCTC7364_RS14635, NCTC7364_RS04665, NCTC7364_RS09845, NCTC7364_RS14875, NCTC7364_RS09825, NCTC7364_RS09850, NCTC7364_RS09830